One subsystem of 1163740.3 (emmamglass/PATHGENN), a genome-scale metabolic model of Helicobacter pylori Shi112: 7 reactions and 12 genes.
The model file names no subsystems; reactions are grouped by the subsystem or pathway that their identifiers have in BiGG, VMH, KEGG or MetaCyc, so a group may be only a fragment of its pathway.
The model names genes by KEGG entries, such as hhp:HPSH112_02740. These are probably homologs, not this organism's own genes.

1. Undecaprenyl-diphosphate phosphohydrolase, EC 3.6.1.27
   Bactoprenyl diphosphate + H2O => Undecaprenylphosphate + Phosphate + 2 H+  (cytosol)
   Genes: hhp:HPSH112_02740 or cari:FNU76_10650 or hcm:HCD_02085

2. Udpmurac(Oyl-L-Ala-D-Gamma-Glu-L-Lys-D-Ala-D-Ala):Undecaprenyl-Phosphate Phospho-N-Acetylmuramoyl-Pentapeptide-Transferase, EC 2.7.8.13
   UDPMurAc(oyl-L-Ala-D-gamma-Glu-L-Lys-D-Ala-D-Ala) + Undecaprenylphosphate <=> MurAc(oyl-L-Ala-D-gamma-Glu-L-Lys-D-Ala-D-Ala)-diphospho- undecaprenol + UMP  (cytosol)
   Genes: hhp:HPSH112_04580

3. Udp-N-Acetylmuramoyl-L-Alanyl-Gamma-D-Glutamyl-Meso-2,6-Diaminopimeloyl-D-Alanyl-D-Alanine:Undecaprenyl-Phosphate Phospho-N-Acetylmuramoyl-Pentapeptide-Transferase, EC 2.7.8.13
   Undecaprenylphosphate + UDP-N-acetylmuramoyl-L-alanyl-D-glutamyl-6-carboxy-L-lysyl-D-alanyl- D-alanine <=> UMP + Undecaprenyl-diphospho-N-acetylmuramoyl-L-alanyl-D-glutamyl-meso-2-6-diaminopimeloyl-D-alanyl-D-alanine  (cytosol)
   Genes: hhp:HPSH112_04580

4. Udp-N-Acetyl-D-Glucosamine:Undecaprenyl-Diphospho-N-Acetylmuramoyl-L-Alanyl-Gamma-D-Glutamyl-Meso-2,6-Diaminopimeloyl-D-Alanyl-D-Alanine 4-Beta-N-Acetylglucosaminlytransferase, EC 2.4.1.227
   Undecaprenyl-diphospho-N-acetylmuramoyl-L-alanyl-D-glutamyl-meso-2-6-diaminopimeloyl-D-alanyl-D-alanine + UDP-N-acetylglucosamine <=> Undecaprenyl-diphospho-N-acetylmuramoyl--N-acetylglucosamine-L-ala-D-glu-meso-2-6-diaminopimeloyl-D-ala-D-ala + UDP  (cytosol)
   Genes: hhp:HPSH112_05740

5. Udp-N-Acetyl-D-Glucosamine:N-Acetyl-Alpha-D-Muramyl(Oyl-L-Ala-Gamma-D-Glu-L-Lys-D-Ala-D-Ala)-Diphosphoundecaprenol 4-Beta-N-Acetylglucosaminlytransferase, EC 2.4.1.227
   MurAc(oyl-L-Ala-D-gamma-Glu-L-Lys-D-Ala-D-Ala)-diphospho- undecaprenol + UDP-N-acetylglucosamine <=> Undecaprenyl-diphospho-N-acetylmuramoyl-(N-acetylglucosamine)-L-alanyl-gamma-D-glutamyl-L-lysyl-D-alanyl-D-alanine + UDP  (cytosol)
   Genes: hhp:HPSH112_05740

6. Udp-N-Acetylmuramoyl-L-Alanyl-D-Glutamyl-L-Lysine:Alanyl-D-Alanine Ligase (Adp-Forming), EC 6.3.2.10
   UDP-N-acetylmuramoyl-L-alanyl-D-glutamyl-L-lysine + ATP + Ala-Ala <=> UDP-N-acetylmuramoyl-L-alanyl-D-glutamyl-L-lysyl-D-alanyl-D-alanine + ADP + Phosphate + H+  (cytosol)
   Genes: thu:AC731_011185 or hhp:HPSH112_03305 or hmo:HM1_1592

7. [Poly-N-Acetyl-D-Glucosaminyl-(1->4)-(N-Acetyl-D-Muramoylpentapeptide)]-Diphosphoundecaprenol:[N-Acetyl-D-Glucosaminyl-(1->4)-N-Acetyl-D-Muramoylpentapeptide]-Diphosphoundecaprenol Polysaccharidetransferase, EC 2.4.1.129
   Bactoprenyl diphosphate => Undecaprenyl-diphospho-N-acetylmuramoyl--N-acetylglucosamine-L-ala-D-glu-meso-2-6-diaminopimeloyl-D-ala-D-ala  (cytosol)
   Genes: toc:Toce_0254 or nmv:NITMOv2_4097 or pft:JBW_02086 or cpy:Cphy_1337

Subsystem: Peptidoglycan biosynthesis